Pathway: Biosynthesis of secondary metabolites - Pyrococcus kukulkanii
KEGG pathway pyc01110
Organism: Pyrococcus kukulkanii (Prokaryotes > Archaea > Methanobacteriota > Pyrococcus)
Genes are placed on KEGG's reference pathway by orthology. The organism may not use every step.
Only part of this genome's gene assignments is listed here.
Class: Pathway map

## C10-C20 isoprenoid biosynthesis, bacteria (module M00364, complete in this genome)
(1) Dimethylallyl diphosphate + Isopentenyl diphosphate <=> Geranyl diphosphate. Dimethylallyl diphosphate + Isopentenyl diphosphate <=> Diphosphate + Geranyl diphosphate (R01658, EC 2.5.1.1). Catalysed by geranylgeranyl diphosphate synthase, type I: TQ32_05580.
(2) Geranyl diphosphate + Isopentenyl diphosphate <=> trans,trans-Farnesyl diphosphate. Geranyl diphosphate + Isopentenyl diphosphate <=> Diphosphate + trans,trans-Farnesyl diphosphate (R02003, EC 2.5.1.10). Catalysed by geranylgeranyl diphosphate synthase, type I: TQ32_05580.
(3) trans,trans-Farnesyl diphosphate + Isopentenyl diphosphate <=> Geranylgeranyl diphosphate. trans,trans-Farnesyl diphosphate + Isopentenyl diphosphate <=> Diphosphate + Geranylgeranyl diphosphate (R02061, EC 2.5.1.29). Catalysed by geranylgeranyl diphosphate synthase, type I: TQ32_05580.

## Further reactions
Acetyl-CoA <=> Acetoacetyl-CoA. 2 Acetyl-CoA <=> CoA + Acetoacetyl-CoA (R00238, EC 2.3.1.9). Catalysed by acetyl-CoA C-acetyltransferase: TQ32_04835.
trans-Anhydromevalonate 5-phosphate <=> Isopentenyl phosphate. trans-Anhydromevalonate 5-phosphate <=> Isopentenyl phosphate + CO2 (R12895, EC 4.1.1.126). Catalysed by anhydromevalonate phosphate decarboxylase: TQ32_05685.
Isopentenyl phosphate <=> Isopentenyl diphosphate. ATP + Isopentenyl phosphate <=> ADP + Isopentenyl diphosphate (R10093, EC 2.7.4.26). Catalysed by isopentenyl phosphate kinase: TQ32_08705.
Isopentenyl diphosphate <=> Dimethylallyl diphosphate (R01123, EC 5.3.3.2). Catalysed by isopentenyl-diphosphate Delta-isomerase: TQ32_02450.
L-Glutamate <=> L-Glutamyl-tRNA(Glu). tRNA(Glu) + L-Glutamate + ATP <=> L-Glutamyl-tRNA(Glu) + Diphosphate + AMP (R05578, EC 6.1.1.17). Catalysed by glutamyl-tRNA synthetase: gltX (TQ32_08355).
FMN <=> FAD. ATP + FMN <=> Diphosphate + FAD (R00161, EC 2.7.7.2). Catalysed by FAD synthetase: TQ32_03175.
D-Mannose 6-phosphate <=> D-Mannose 1-phosphate (R01818, EC 5.4.2.8). Catalysed by phosphomannomutase / phosphoglucomutase: TQ32_02350.
Indoleglycerol phosphate <=> Indole. Indoleglycerol phosphate <=> Indole + D-Glyceraldehyde 3-phosphate (R02340, EC 4.2.1.20). Catalysed by tryptophan synthase beta chain: TQ32_08950.
L-Aspartate 4-semialdehyde <=> (2S,4S)-4-Hydroxy-2,3,4,5-tetrahydrodipicolinate. L-Aspartate 4-semialdehyde + Pyruvate <=> (2S,4S)-4-Hydroxy-2,3,4,5-tetrahydrodipicolinate + H2O (R10147, EC 4.3.3.7). Catalysed by 4-hydroxy-tetrahydrodipicolinate synthase: TQ32_04150.
ADP-glucose <=> Amylose. ADP-glucose + Amylose <=> ADP + Amylose (R02421, EC 2.4.1.242). Catalysed by glycogen synthase: TQ32_06655.
Carbamoyl phosphate <=> L-Citrulline. Carbamoyl phosphate + L-Ornithine <=> Orthophosphate + L-Citrulline (R01398, EC 2.1.3.3). Catalysed by ornithine carbamoyltransferase: TQ32_04250.
Indoleglycerol phosphate <=> L-Tryptophan. L-Serine + Indoleglycerol phosphate <=> L-Tryptophan + D-Glyceraldehyde 3-phosphate + H2O (R02722, EC 4.2.1.20). Catalysed by tryptophan synthase beta chain: TQ32_08950.
L-Aspartate <=> beta-Alanine. L-Aspartate <=> beta-Alanine + CO2 (R00489, EC 4.1.1.11). Catalysed by tyrosine decarboxylase / aspartate 1-decarboxylase: TQ32_05860.
O-Phospho-L-homoserine <=> L-Threonine. O-Phospho-L-homoserine + H2O <=> L-Threonine + Orthophosphate (R01466, EC 4.2.3.1). Catalysed by threonine synthase: TQ32_08690.
Phenylpyruvate <=> L-Phenylalanine. L-Phenylalanine + 2-Oxoglutarate <=> Phenylpyruvate + L-Glutamate (R00694, EC 2.6.1.1). Catalysed by aspartate aminotransferase: TQ32_03330.
S-Farnesyl protein <=> Protein C-terminal S-farnesyl-L-cysteine. S-Farnesyl protein + H2O <=> Protein C-terminal S-farnesyl-L-cysteine + Peptide (R09845, EC 3.4.24.84). Catalysed by STE24 endopeptidase: TQ32_04000.
Malonyl-CoA <=> Dodecanoyl-[acyl-carrier protein]. Malonyl-CoA + Acetyl-CoA <=> Dodecanoyl-[acyl-carrier protein] (R11671). Catalysed by 3-oxoacyl-[acyl-carrier protein] reductase: TQ32_00580.
L-Aspartate <=> Oxaloacetate. L-Aspartate + 2-Oxoglutarate <=> Oxaloacetate + L-Glutamate (R00355, EC 2.6.1.1). Catalysed by aspartate aminotransferase: TQ32_03330.
Glycerone phosphate <=> sn-Glycerol 1-phosphate. sn-Glycerol 1-phosphate + NAD+ <=> Glycerone phosphate + NADH + H+ (R05679, EC 1.1.1.261). Catalysed by glycerol-1-phosphate dehydrogenase [NAD(P)+]: egsA (TQ32_09550).
3-(O-Geranylgeranyl)-sn-glycerol 1-phosphate <=> 2,3-Bis-(O-geranylgeranyl)-sn-glycerol 1-phosphate. Geranylgeranyl diphosphate + 3-(O-Geranylgeranyl)-sn-glycerol 1-phosphate <=> Diphosphate + 2,3-Bis-(O-geranylgeranyl)-sn-glycerol 1-phosphate (R04520, EC 2.5.1.42). Catalysed by geranylgeranylglycerol-phosphate geranylgeranyltransferase: ubiA (TQ32_06920).
Glycerone phosphate <=> sn-Glycerol 1-phosphate. sn-Glycerol 1-phosphate + NADP+ <=> Glycerone phosphate + NADPH + H+ (R05680, EC 1.1.1.261). Catalysed by glycerol-1-phosphate dehydrogenase [NAD(P)+]: egsA.
Pyruvate <=> Acetyl-CoA. 2 Reduced ferredoxin + Acetyl-CoA + CO2 + 2 H+ <=> 2 Oxidized ferredoxin + Pyruvate + CoA (R01196, EC 1.2.7.1, 1.2.7.11). Catalysed by pyruvate ferredoxin oxidoreductase alpha subunit: porA (TQ32_04870); pyruvate ferredoxin oxidoreductase delta subunit: porD (TQ32_04865); 2-oxoglutarate/2-oxoacid ferredoxin oxidoreductase subunit alpha: TQ32_08500, TQ32_08525; 2-oxoglutarate/2-oxoacid ferredoxin oxidoreductase subunit beta: TQ32_08505, TQ32_08530; 2-oxoisovalerate/pyruvate ferredoxin oxidoreductase gamma subunit: TQ32_04845.
L-Tyrosine <=> 3-(4-Hydroxyphenyl)pyruvate. L-Tyrosine + 2-Oxoglutarate <=> 3-(4-Hydroxyphenyl)pyruvate + L-Glutamate (R00734, EC 2.6.1.1). Catalysed by aspartate aminotransferase: TQ32_03330.
L-Tyrosine <=> Tyramine. L-Tyrosine <=> Tyramine + CO2 (R00736, EC 4.1.1.25). Catalysed by tyrosine decarboxylase / aspartate 1-decarboxylase: TQ32_05860.
2-Oxoglutarate <=> Succinyl-CoA. 2 Reduced ferredoxin + Succinyl-CoA + CO2 + 2 H+ <=> 2 Oxidized ferredoxin + 2-Oxoglutarate + CoA (R01197, EC 1.2.7.11, 1.2.7.3). Catalysed by 2-oxoglutarate/2-oxoacid ferredoxin oxidoreductase subunit alpha: TQ32_08500, TQ32_08525; 2-oxoglutarate/2-oxoacid ferredoxin oxidoreductase subunit beta: TQ32_08505, TQ32_08530.
O-Phospho-L-serine <=> 3-Phosphonooxypyruvate. O-Phospho-L-serine + 2-Oxoglutarate <=> 3-Phosphonooxypyruvate + L-Glutamate (R04173, EC 2.6.1.52). Catalysed by phosphoserine transaminase: TQ32_10080.
Ammonia <=> Carbamoyl phosphate. ATP + Ammonia + HCO3- <=> ADP + Carbamoyl phosphate + H2O (R00150, EC 2.7.2.2). Catalysed by carbamate kinase: TQ32_04120.
Ammonia <=> L-Glutamine. L-Glutamine + H2O <=> L-Glutamate + Ammonia (R00256, EC 3.5.1.2). Catalysed by phosphoribosylformylglycinamidine synthase subunit PurQ / glutaminase: TQ32_00845.
ATP + Glycerol <=> ADP + sn-Glycerol 3-phosphate (R00847, EC 2.7.1.30). Catalysed by glycerol kinase: TQ32_07175.
ADP <=> ATP. ATP + H2O <=> ADP + Orthophosphate (R00086, EC 3.6.1.15). Catalysed by nucleoside-triphosphatase: TQ32_03435.
ADP <=> ATP. ATP + NDP <=> ADP + Nucleoside triphosphate (R00331, EC 2.7.4.6). Catalysed by nucleoside-diphosphate kinase: TQ32_04935.
D-Fructose 1,6-bisphosphate <=> Glycerone phosphate + D-Glyceraldehyde 3-phosphate (R01068, EC 4.1.2.13). Catalysed by fructose 1,6-bisphosphate aldolase/phosphatase: TQ32_03250; fructose-bisphosphate aldolase, class I: TQ32_06310.
D-Glyceraldehyde 3-phosphate <=> 3-Phospho-D-glyceroyl phosphate. D-Glyceraldehyde 3-phosphate + Orthophosphate + NAD+ <=> 3-Phospho-D-glyceroyl phosphate + NADH + H+ (R01061, EC 1.2.1.59). Catalysed by glyceraldehyde-3-phosphate dehydrogenase (NAD(P)+) (phosphorylating): TQ32_07585.
D-Glyceraldehyde 3-phosphate <=> 3-Phospho-D-glyceroyl phosphate. D-Glyceraldehyde 3-phosphate + Orthophosphate + NADP+ <=> 3-Phospho-D-glyceroyl phosphate + NADPH + H+ (R01063, EC 1.2.1.59). Catalysed by glyceraldehyde-3-phosphate dehydrogenase (NAD(P)+) (phosphorylating): TQ32_07585.
D-Ribose 5-phosphate <=> 5-Phospho-alpha-D-ribose 1-diphosphate. ATP + D-Ribose 5-phosphate <=> AMP + 5-Phospho-alpha-D-ribose 1-diphosphate (R01049, EC 2.7.6.1). Catalysed by ribose-phosphate pyrophosphokinase: TQ32_01170.
D-Fructose 6-phosphate <=> D-Fructose 1,6-bisphosphate. D-Fructose 1,6-bisphosphate + H2O <=> D-Fructose 6-phosphate + Orthophosphate (R00762, EC 3.1.3.11). Catalysed by fructose 1,6-bisphosphate aldolase/phosphatase: TQ32_03250.
D-Fructose 6-phosphate <=> D-Fructose 1,6-bisphosphate. ADP + D-Fructose 6-phosphate <=> AMP + D-Fructose 1,6-bisphosphate (R05805, EC 2.7.1.146). Catalysed by ADP-dependent phosphofructokinase/glucokinase: TQ32_08590.
Indole <=> L-Tryptophan. L-Serine + Indole <=> L-Tryptophan + H2O (R00674, EC 4.2.1.20). Catalysed by tryptophan synthase beta chain: TQ32_08950.
L-Arginine <=> Agmatine. L-Arginine <=> Agmatine + CO2 (R00566, EC 4.1.1.19). Catalysed by arginine decarboxylase: TQ32_08815.
D-Glucose 1-phosphate <=> alpha-D-Glucose 6-phosphate (R00959, EC 5.4.2.2). Catalysed by phosphomannomutase / phosphoglucomutase: TQ32_02350.
alpha-D-Glucose 6-phosphate <=> beta-D-Glucose 6-phosphate (R02739, EC 5.3.1.9). Catalysed by glucose-6-phosphate isomerase, archaeal: TQ32_00835.
alpha-D-Glucose 6-phosphate <=> beta-D-Fructose 6-phosphate (R02740, EC 5.3.1.9). Catalysed by glucose-6-phosphate isomerase, archaeal: TQ32_00835.
alpha-D-Glucose 6-phosphate <=> D-Fructose 6-phosphate (R13199, EC 5.3.1.9). Catalysed by glucose-6-phosphate isomerase, archaeal: TQ32_00835.
D-Glucose 1-phosphate <=> D-Glucose 6-phosphate (R08639, EC 5.4.2.2). Catalysed by phosphomannomutase / phosphoglucomutase: TQ32_02350.
D-Glucose 6-phosphate <=> D-Fructose 6-phosphate (R00771, EC 5.3.1.9). Catalysed by glucose-6-phosphate isomerase, archaeal: TQ32_00835.
AMP <=> ADP. ATP + AMP <=> 2 ADP (R00127, EC 2.7.4.3). Catalysed by adenylate kinase: TQ32_06135, TQ32_07980; adenylate kinase: TQ32_03940.
IMP <=> Xanthosine 5'-phosphate. IMP + NAD+ + H2O <=> Xanthosine 5'-phosphate + NADH + H+ (R01130, EC 1.1.1.205). Catalysed by IMP dehydrogenase: TQ32_00875.
L-Asparagine <=> L-Aspartate. L-Asparagine + H2O <=> L-Aspartate + Ammonia (R00485, EC 3.5.1.1). Catalysed by L-asparaginase / beta-aspartyl-peptidase: TQ32_00555.
L-Asparagine <=> L-Aspartate. ATP + L-Aspartate + L-Glutamine + H2O <=> AMP + Diphosphate + L-Asparagine + L-Glutamate (R00578, EC 6.3.5.4). Catalysed by asparagine synthase (glutamine-hydrolysing): TQ32_04420.
N-Acetylornithine <=> L-Ornithine. N-Acetylornithine + H2O <=> Acetate + L-Ornithine (R00669, EC 3.5.1.16). Catalysed by acetylornithine deacetylase: TQ32_05980.
5-Phosphoribosylamine <=> 5-Phospho-alpha-D-ribose 1-diphosphate. 5-Phosphoribosylamine + Diphosphate + L-Glutamate <=> L-Glutamine + 5-Phospho-alpha-D-ribose 1-diphosphate + H2O (R01072, EC 2.4.2.14). Catalysed by amidophosphoribosyltransferase: TQ32_00605.
beta-D-Glucose <=> beta-D-Glucose 6-phosphate. beta-D-Glucose + ADP <=> beta-D-Glucose 6-phosphate + AMP (R09086, EC 2.7.1.147). Catalysed by ADP-dependent phosphofructokinase/glucokinase: TQ32_08590.
5-Phosphoribosylamine <=> 5'-Phosphoribosylglycinamide. ATP + 5-Phosphoribosylamine + Glycine <=> ADP + Orthophosphate + 5'-Phosphoribosylglycinamide (R04144, EC 6.3.4.13). Catalysed by phosphoribosylamine---glycine ligase: TQ32_03690.
5'-Phosphoribosyl-N-formylglycinamide <=> 2-(Formamido)-N1-(5'-phosphoribosyl)acetamidine. ATP + 5'-Phosphoribosyl-N-formylglycinamide + L-Glutamine + H2O <=> ADP + Orthophosphate + 2-(Formamido)-N1-(5'-phosphoribosyl)acetamidine + L-Glutamate (R04463, EC 6.3.5.3). Catalysed by phosphoribosylformylglycinamidine synthase subunit PurS: TQ32_00840; phosphoribosylformylglycinamidine synthase subunit PurQ / glutaminase: TQ32_00845; phosphoribosylformylglycinamidine synthase subunit PurL: TQ32_00850.
2-(Formamido)-N1-(5'-phosphoribosyl)acetamidine <=> Aminoimidazole ribotide. ATP + 2-(Formamido)-N1-(5'-phosphoribosyl)acetamidine <=> ADP + Orthophosphate + Aminoimidazole ribotide (R04208, EC 6.3.3.1). Catalysed by phosphoribosylformylglycinamidine cyclo-ligase: TQ32_02820.
Aminoimidazole ribotide <=> 5-Carboxyamino-1-(5-phospho-D-ribosyl)imidazole. ATP + Aminoimidazole ribotide + HCO3- <=> ADP + Orthophosphate + 5-Carboxyamino-1-(5-phospho-D-ribosyl)imidazole (R07404, EC 6.3.4.18). Catalysed by 5-(carboxyamino)imidazole ribonucleotide synthase: TQ32_03705.
5-Carboxyamino-1-(5-phospho-D-ribosyl)imidazole <=> 1-(5-Phospho-D-ribosyl)-5-amino-4-imidazolecarboxylate (R07405, EC 5.4.99.18). Catalysed by 5-(carboxyamino)imidazole ribonucleotide mutase: TQ32_03710.
1-(5-Phospho-D-ribosyl)-5-amino-4-imidazolecarboxylate <=> 1-(5'-Phosphoribosyl)-5-amino-4-(N-succinocarboxamide)-imidazole. ATP + 1-(5-Phospho-D-ribosyl)-5-amino-4-imidazolecarboxylate + L-Aspartate <=> ADP + Orthophosphate + 1-(5'-Phosphoribosyl)-5-amino-4-(N-succinocarboxamide)-imidazole (R04591, EC 6.3.2.6). Catalysed by phosphoribosylaminoimidazole-succinocarboxamide synthase: TQ32_00600.
1-(5'-Phosphoribosyl)-5-amino-4-(N-succinocarboxamide)-imidazole <=> 1-(5'-Phosphoribosyl)-5-amino-4-imidazolecarboxamide. 1-(5'-Phosphoribosyl)-5-amino-4-(N-succinocarboxamide)-imidazole <=> Fumarate + 1-(5'-Phosphoribosyl)-5-amino-4-imidazolecarboxamide (R04559, EC 4.3.2.2). Catalysed by adenylosuccinate lyase: TQ32_04070.
1-(5'-Phosphoribosyl)-5-amino-4-imidazolecarboxamide <=> 1-(5'-Phosphoribosyl)-5-formamido-4-imidazolecarboxamide. Formate + ATP + 1-(5'-Phosphoribosyl)-5-amino-4-imidazolecarboxamide <=> ADP + Orthophosphate + 1-(5'-Phosphoribosyl)-5-formamido-4-imidazolecarboxamide (R06975, EC 6.3.4.23). Catalysed by 5-formaminoimidazole-4-carboxamide-1-(beta)-D-ribofuranosyl 5'-monophosphate synthetase: TQ32_03685, TQ32_10365.
5'-Phosphoribosylglycinamide <=> 5'-Phosphoribosyl-N-formylglycinamide. Formate + ATP + 5'-Phosphoribosylglycinamide <=> ADP + Orthophosphate + 5'-Phosphoribosyl-N-formylglycinamide (R06974, EC 6.3.1.21). Catalysed by phosphoribosylglycinamide formyltransferase 2: TQ32_03715.
alpha-D-Glucose <=> alpha-D-Glucose 6-phosphate. alpha-D-Glucose + ADP <=> alpha-D-Glucose 6-phosphate + AMP (R09085, EC 2.7.1.147). Catalysed by ADP-dependent phosphofructokinase/glucokinase: TQ32_08590.
UDP-glucose <=> Amylose. UDP-glucose + Amylose <=> UDP + Amylose (R00292, EC 2.4.1.242). Catalysed by glycogen synthase: TQ32_06655.
D-Fructose <=> D-Fructose 6-phosphate. ATP + D-Fructose <=> ADP + D-Fructose 6-phosphate (R00760, EC 2.7.1.4). Catalysed by fructokinase: TQ32_10030.

## Modules complete in this genome
C10-C20 isoprenoid biosynthesis, bacteria (M00364)
C10-C20 isoprenoid biosynthesis, archaea (M00365)
C5 isoprenoid biosynthesis, mevalonate pathway, archaea (M00849)
